Nitrogen metabolism in Cyanothece sp. (strain PCC 8802)
Subsystem of Path2Models BMID000000141964, a genome-scale metabolic model of Cyanothece sp. (strain PCC 8802). It holds 21 reactions and 34 genes.
The model assigns no subsystems; reactions are grouped by the KEGG pathway of their KEGG reaction, so a group may be only a fragment of its pathway. Arrows are two-way because the pipeline did not curate directions.

- H(+) + L-glutamine zwitterion + ADP + phosphate <-> NH4(+) + ATP + L-glutamate in the intracellular. L-Glutamate:ammonia ligase (ADP-forming) (EC 6.3.1.2), encoded by Cyan8802_0837 or Cyan8802_1461 or Cyan8802_2670 or MetaCyc_GJC3_842_MONOMER.
- H2O + NADP(+) + L-glutamate <-> H(+) + NH4(+) + 2-oxoglutarate + NADPH in the intracellular. L-Glutamate:NADP+ oxidoreductase (deaminating) (EC 1.4.1.13, 1.4.1.2, 1.4.1.3, 1.4.1.4), encoded by Cyan8802_0779 or Cyan8802_2382 or MetaCyc_GJC3_783_MONOMER.
- 2 H(+) + 2 reduced ferredoxin + 2-oxoglutarate + L-glutamine zwitterion <-> 2 oxidized ferredoxin + 2 L-glutamate in the intracellular. L-glutamate:ferredoxin oxidoreductase (transaminating) (EC 1.4.7.1), encoded by Cyan8802_3782 or MetaCyc_GJC3_3828_MONOMER.
- nitrite + 2 oxidized ferredoxin + H2O <-> 2 reduced ferredoxin + nitrate in the intracellular. nitrite:ferredoxin oxidoreductase (EC 1.7.7.2), encoded by Cyan8802_3646.
- 7 H(+) + nitrite + 6 reduced ferredoxin <-> NH4(+) + 6 oxidized ferredoxin + 2 H2O in the intracellular. Ammonia:ferredoxin oxidoreductase (EC 1.7.7.1), encoded by Cyan8802_3641 or MetaCyc_GJC3_3680_MONOMER.
- 8 H(+) + 8 reduced ferredoxin + 16 H2O + 16 ATP + dinitrogen <-> 2 NH4(+) + 8 oxidized ferredoxin + 16 ADP + 16 phosphate + H2 in the intracellular. reduced ferredoxin:dinitrogen oxidoreductase (ATP-hydrolysing) (EC 1.18.6.1), encoded by Cyan8802_1813 or Cyan8802_1814 or Cyan8802_1815 or Cyan8802_1821 or MetaCyc_GJC3_824_MONOMER or MetaCyc_GJC3_1824_MONOMER or MetaCyc_GJC3_1826_MONOMER or MetaCyc_GJC3_1828_MONOMER.
- H2O + NAD(+) + L-glutamate <-> H(+) + NADH(2-) + NH4(+) + 2-oxoglutarate in the intracellular. L-glutamate:NAD+ oxidoreductase (deaminating) (EC 1.4.1.2, 1.4.1.3, 1.4.1.4), encoded by Cyan8802_0779 or Cyan8802_2382.
- H(+) + NADH(2-) + 2-oxoglutarate + L-glutamine zwitterion <-> NAD(+) + 2 L-glutamate in the intracellular. L-glutamate:NAD+ oxidoreductase (transaminating) (EC 1.4.1.14), encoded by Cyan8802_0779 or Cyan8802_2382.
- H(+) + 2-oxoglutarate + L-glutamine zwitterion + NADPH <-> NADP(+) + 2 L-glutamate in the intracellular. L-Glutamate:NADP+ oxidoreductase (transaminating) (EC 1.4.1.13), encoded by Cyan8802_0779 or Cyan8802_2382.
- H(+) + nitrate + NADPH <-> nitrite + H2O + NADP(+) in the intracellular. nitrite:NADP+ oxidoreductase (EC 1.7.1.1, 1.7.1.2, 1.7.1.3), encoded by Cyan8802_3646.
- 5 H(+) + nitrite + 3 NADPH <-> NH4(+) + 2 H2O + 3 NADP(+) in the intracellular. Nitrite reductase (NAD(P)H) (EC 1.7.1.4), encoded by Cyan8802_3641.
- H2O + ATP + 6 a reduced flavodoxin + dinitrogen <-> 2 NH4(+) + 6 an oxidized flavodoxin + ADP + phosphate in the intracellular. Reduced flavodoxin:dinitrogen oxidoreductase (ATP-hydrolysing) (EC 1.19.6.1), encoded by Cyan8802_1813 or Cyan8802_1814 or Cyan8802_1815 or Cyan8802_1821.
- 3 H(+) + carbamoyl phosphate(2-) + 2 ADP + phosphate <-> CO(2) + NH4(+) + H2O + 2 ATP in the intracellular. Carbon-dioxide:ammonia ligase (ADP-forming,carbamate-phosphorylating) (EC 6.3.4.16), encoded by Cyan8802_2409 or MetaCyc_GJC3_392_MONOMER or MetaCyc_GJC3_648_MONOMER.
- H(+) + bicarbonate <-> CO(2) + H2O in the intracellular. carbonate hydro-lyase (carbon-dioxide-forming) (EC 1.6.5.4, 4.2.1.1), encoded by Cyan8802_2952 or Cyan8802_4166 or Cyan8802_4310 or MetaCyc_GJC3_1010_MONOMER or MetaCyc_GJC3_2977_MONOMER or MetaCyc_GJC3_4360_MONOMER or MetaCyc_GJC3_1633_MONOMER or MetaCyc_GJC3_4215_MONOMER.
- 5 H(+) + 3 NADH(2-) + nitrite <-> NH4(+) + 2 H2O + 3 NAD(+) in the intracellular. NIRBD-RXN.c (EC 1.6.6.-, 1.7.1.4), encoded by Cyan8802_3641.
- H(+) + NADH(2-) + nitrate <-> nitrite + H2O + NAD(+) in the intracellular. nitrite:NAD+ oxidoreductase (EC 1.17.3.2, 1.7.1.1, 1.7.1.2), encoded by Cyan8802_3646.
- 2 H(+) + NADH(2-) + hydroxylamine <-> NH4(+) + H2O + NAD(+) in the intracellular. ammonia:NAD+ oxidoreductase (EC 1.7.1.10, 1.7.99.1), encoded by MetaCyc_GJC3_850_MONOMER.
- 6 H(+) + nitrite + 6 ferrocytochrome c <-> NH4(+) + 2 H2O + 6 ferricytochrome c in the intracellular. ammonia:ferricytochrome-c oxidoreductase (EC 1.7.2.2), encoded by Cyan8802_3641.
- 2 H2O + a nitrile <-> NH4(+) + fatty acid anion in the intracellular. Nitrile aminohydrolase (EC 3.5.5.1, 3.5.5.2, 3.5.5.5, 3.5.5.7), encoded by MetaCyc_GJC3_1020_MONOMER or MetaCyc_GJC3_1232_MONOMER.
- nitrite + H2O + an oxidized electron acceptor <-> nitrate + AH2 in the intracellular. nitrite:acceptor oxidoreductase (EC 1.7.99.4), encoded by Cyan8802_3646.
- ATP + carbamate <-> carbamoyl phosphate(2-) + ADP in the intracellular. ATP:carbamate phosphotransferase (EC 2.7.2.2, 6.3.4.16), encoded by Cyan8802_2409.